Sulfur cycle - Methanosarcina mazei Tuc01
KEGG pathway mmaz01320
Organism: Methanosarcina mazei Tuc01 (Prokaryotes > Archaea > Methanobacteriota > Methanosarcina)
The steps and any description are KEGG's general ones. This genome's genes are matched to them by orthology.
Only part of this genome's gene assignments is listed here.
Class: Pathway map

Reactions
- 3'-Phosphoadenylyl sulfate => Sulfite. Thioredoxin + 3'-Phosphoadenylyl sulfate <=> Thioredoxin disulfide + Sulfite + Adenosine 3',5'-bisphosphate (R02021, EC 1.8.4.8). Catalysed by phosphoadenosine phosphosulfate reductase: MmTuc01_0904.
